Pathway: Aminoacyl-tRNA biosynthesis - Nostoc sp. ATCC 53789
KEGG pathway nost00970
Organism: Nostoc sp. ATCC 53789 (Prokaryotes > Bacteria > Cyanobacteriota > Nostoc)
Derived from the reference map by orthology, which does not show that the pathway is active here.
Class: Genetic Information Processing > Translation

Reactions:
L-Tyrosine => L-Tyrosyl-tRNA(Tyr). ATP + L-Tyrosine + tRNA(Tyr) <=> AMP + Diphosphate + L-Tyrosyl-tRNA(Tyr) (R02918, EC 6.1.1.1). Catalysed by tyrosyl-tRNA synthetase: GJB62_18170.
L-Alanine => L-Alanyl-tRNA. ATP + L-Alanine + tRNA(Ala) <=> AMP + Diphosphate + L-Alanyl-tRNA (R03038, EC 6.1.1.7). Catalysed by alanyl-tRNA synthetase: alaS (GJB62_25800).
L-Arginine => L-Arginyl-tRNA(Arg). ATP + L-Arginine + tRNA(Arg) <=> AMP + Diphosphate + L-Arginyl-tRNA(Arg) (R03646, EC 6.1.1.19). Catalysed by arginyl-tRNA synthetase: argS (GJB62_20150).
L-Asparagine => L-Asparaginyl-tRNA(Asn). ATP + L-Asparagine + tRNA(Asn) <=> AMP + Diphosphate + L-Asparaginyl-tRNA(Asn) (R03648, EC 6.1.1.22). Catalysed by asparaginyl-tRNA synthetase: asnS (GJB62_26755).
L-Asparaginyl-tRNA(Asn) => L-Aspartyl-tRNA(Asn). L-Asparaginyl-tRNA(Asn) + L-Glutamate + Orthophosphate + ADP <=> L-Aspartyl-tRNA(Asn) + L-Glutamine + ATP + H2O (R04212, EC 6.3.5.6). Catalysed by aspartyl-tRNA(Asn)/glutamyl-tRNA(Gln) amidotransferase subunit A: GJB62_22520, gatA (GJB62_29325); aspartyl-tRNA(Asn)/glutamyl-tRNA(Gln) amidotransferase subunit B: gatB (GJB62_01950); aspartyl-tRNA(Asn)/glutamyl-tRNA(Gln) amidotransferase subunit C: gatC (GJB62_23370).
L-Cysteine => L-Cysteinyl-tRNA(Cys). ATP + L-Cysteine + tRNA(Cys) <=> AMP + Diphosphate + L-Cysteinyl-tRNA(Cys) (R03650, EC 6.1.1.16). Catalysed by cysteinyl-tRNA synthetase: GJB62_20430.
Glutaminyl-tRNA => L-Glutamyl-tRNA(Gln). Glutaminyl-tRNA + L-Glutamate + Orthophosphate + ADP <=> L-Glutamyl-tRNA(Gln) + L-Glutamine + ATP + H2O (R03905, EC 6.3.5.7). Catalysed by aspartyl-tRNA(Asn)/glutamyl-tRNA(Gln) amidotransferase subunit A: GJB62_22520, gatA; aspartyl-tRNA(Asn)/glutamyl-tRNA(Gln) amidotransferase subunit B: gatB; aspartyl-tRNA(Asn)/glutamyl-tRNA(Gln) amidotransferase subunit C: gatC.
Glycine => Glycyl-tRNA(Gly). ATP + Glycine + tRNA(Gly) <=> AMP + Diphosphate + Glycyl-tRNA(Gly) (R03654, EC 6.1.1.14). Catalysed by glycyl-tRNA synthetase alpha chain: glyQ (GJB62_28570); glycyl-tRNA synthetase beta chain: GJB62_20130.
L-Histidine => L-Histidyl-tRNA(His). ATP + L-Histidine + tRNA(His) <=> AMP + Diphosphate + L-Histidyl-tRNA(His) (R03655, EC 6.1.1.21). Catalysed by histidyl-tRNA synthetase: GJB62_12425.
L-Isoleucine => L-Isoleucyl-tRNA(Ile). ATP + L-Isoleucine + tRNA(Ile) <=> AMP + Diphosphate + L-Isoleucyl-tRNA(Ile) (R03656, EC 6.1.1.5). Catalysed by isoleucyl-tRNA synthetase: ileS (GJB62_04495).
L-Leucine => L-Leucyl-tRNA. ATP + L-Leucine + tRNA(Leu) <=> AMP + Diphosphate + L-Leucyl-tRNA (R03657, EC 6.1.1.4). Catalysed by leucyl-tRNA synthetase: leuS (GJB62_19380).
L-Lysine => L-Lysyl-tRNA. ATP + L-Lysine + tRNA(Lys) <=> AMP + Diphosphate + L-Lysyl-tRNA (R03658, EC 6.1.1.6). Catalysed by lysyl-tRNA synthetase, class II: lysS (GJB62_13255).
L-Methionine => L-Methionyl-tRNA. ATP + L-Methionine + tRNA(Met) <=> AMP + Diphosphate + L-Methionyl-tRNA (R03659, EC 6.1.1.10). Catalysed by methionyl-tRNA synthetase: GJB62_00435.
L-Methionyl-tRNA + 10-Formyltetrahydrofolate <=> Tetrahydrofolate + N-Formylmethionyl-tRNA (R03940, EC 2.1.2.9). Catalysed by methionyl-tRNA formyltransferase: GJB62_16935.
L-Phenylalanine => L-Phenylalanyl-tRNA(Phe). ATP + L-Phenylalanine + tRNA(Phe) <=> AMP + Diphosphate + L-Phenylalanyl-tRNA(Phe) (R03660, EC 6.1.1.20). Catalysed by phenylalanyl-tRNA synthetase alpha chain: pheS (GJB62_26415); phenylalanyl-tRNA synthetase beta chain: GJB62_27375.
L-Proline => L-Prolyl-tRNA(Pro). ATP + L-Proline + tRNA(Pro) <=> AMP + Diphosphate + L-Prolyl-tRNA(Pro) (R03661, EC 6.1.1.15). Catalysed by prolyl-tRNA synthetase: GJB62_03185.
L-Serine => L-Seryl-tRNA(Ser). ATP + L-Serine + tRNA(Ser) <=> AMP + Diphosphate + L-Seryl-tRNA(Ser) (R03662, EC 6.1.1.11). Catalysed by seryl-tRNA synthetase: serS (GJB62_20005).
L-Threonine => L-Threonyl-tRNA(Thr). ATP + L-Threonine + tRNA(Thr) <=> AMP + Diphosphate + L-Threonyl-tRNA(Thr) (R03663, EC 6.1.1.3). Catalysed by threonyl-tRNA synthetase: GJB62_13405.
L-Tryptophan => L-Tryptophanyl-tRNA(Trp). ATP + L-Tryptophan + tRNA(Trp) <=> AMP + Diphosphate + L-Tryptophanyl-tRNA(Trp) (R03664, EC 6.1.1.2). Catalysed by tryptophanyl-tRNA synthetase: trpS (GJB62_07825).
L-Valine => L-Valyl-tRNA(Val). ATP + L-Valine + tRNA(Val) <=> AMP + Diphosphate + L-Valyl-tRNA(Val) (R03665, EC 6.1.1.9). Catalysed by valyl-tRNA synthetase: GJB62_14830.
L-Aspartate => L-Aspartyl-tRNA(Asp). tRNA(Asp) + L-Aspartate + ATP <=> L-Aspartyl-tRNA(Asp) + Diphosphate + AMP (R05577, EC 6.1.1.12). Catalysed by aspartyl-tRNA synthetase: aspS (GJB62_23055).
L-Glutamate => L-Glutamyl-tRNA(Glu). tRNA(Glu) + L-Glutamate + ATP <=> L-Glutamyl-tRNA(Glu) + Diphosphate + AMP (R05578, EC 6.1.1.17). Catalysed by glutamyl-tRNA synthetase: GJB62_27795.
L-Serine => L-Seryl-tRNA(Sec). ATP + L-Serine + tRNA(Sec) <=> AMP + Diphosphate + L-Seryl-tRNA(Sec) (R08218, EC 6.1.1.11). Catalysed by seryl-tRNA synthetase: serS.

Other genes on the map:
GJB62_06945: tRNA-Ala [K14218]
GJB62_08850: tRNA-Ala [K14218]
GJB62_12445: tRNA-Ala [K14218]
GJB62_20525: tRNA-Ala [K14218]
GJB62_21135: tRNA-Ala [K14218]
GJB62_28555: tRNA-Ala [K14218]
GJB62_34450: tRNA-Ala [K14218]
GJB62_00700: tRNA-Arg [K14219]
GJB62_06125: tRNA-Arg [K14219]
GJB62_10900: tRNA-Arg [K14219]
GJB62_27040: tRNA-Arg [K14219]
GJB62_34350: tRNA-Arg [K14219]
GJB62_34385: tRNA-Arg [K14219]
GJB62_24135: tRNA-Asn [K14220]
GJB62_34395: tRNA-Asn [K14220]
GJB62_27800: tRNA-Asp [K14221]
GJB62_06525: tRNA-Cys [K14222]
GJB62_24175: tRNA-Cys [K14222]
GJB62_13995: tRNA-Gln [K14223]
GJB62_24130: tRNA-Gln [K14223]
GJB62_34400: tRNA-Gln [K14223]
GJB62_34405: tRNA-Gln [K14223]
GJB62_24160: tRNA-Glu [K14224]
GJB62_24180: tRNA-Glu [K14224]
GJB62_24220: tRNA-Glu [K14224]
GJB62_34370: tRNA-Glu [K14224]
GJB62_03990: tRNA-Gly [K14225]
GJB62_14075: tRNA-Gly [K14225]
GJB62_26530: tRNA-OTHER [K14225]
GJB62_26635: tRNA-Gly [K14225]
GJB62_34435: tRNA-Gly [K14225]
GJB62_05525: tRNA-His [K14226]
GJB62_34455: tRNA-His [K14226]
GJB62_12440: tRNA-Ile [K14227]
GJB62_21140: tRNA-Ile [K14227]
GJB62_28560: tRNA-Ile [K14227]
GJB62_10480: tRNA-Leu [K14228]
GJB62_11355: tRNA-Leu [K14228]
GJB62_13955: tRNA-Leu [K14228]
GJB62_13980: tRNA-Leu [K14228]
GJB62_24120: tRNA-Leu [K14228]
GJB62_34425: tRNA-Leu [K14228]
GJB62_10615: tRNA-Lys [K14229]
GJB62_11660: tRNA-Lys [K14229]
GJB62_24100: tRNA-Lys [K14229]
GJB62_34415: tRNA-Lys [K14229]
GJB62_03365: tRNA-Met [K14230]
GJB62_09855: tRNA-Met [K14230]
GJB62_20955: tRNA-Met [K14230]
GJB62_21385: tRNA-Ile [K14230]
GJB62_21945: tRNA-Phe [K14231]
GJB62_34390: tRNA-Phe [K14231]
GJB62_01150: tRNA-Pro [K14232]
GJB62_09910: tRNA-Pro [K14232]
GJB62_18105: tRNA-Pro [K14232]
GJB62_34410: tRNA-Pro [K14232]
GJB62_16680: tRNA-Ser [K14233]
GJB62_24080: tRNA-Ser [K14233]
GJB62_26305: tRNA-Ser [K14233]
GJB62_29165: tRNA-Ser [K14233]
GJB62_13125: tRNA-Thr [K14234]
GJB62_21400: tRNA-Thr [K14234]
GJB62_24110: tRNA-Thr [K14234]
GJB62_26330: tRNA-Thr [K14234]
GJB62_34430: tRNA-Thr [K14234]
GJB62_13360: tRNA-Trp [K14235]
GJB62_24165: tRNA-Trp [K14235]
GJB62_34365: tRNA-Trp [K14235]
GJB62_26325: tRNA-Tyr [K14236]
GJB62_34375: tRNA-Tyr [K14236]
GJB62_11105: tRNA-Val [K14237]
GJB62_16425: tRNA-Val [K14237]
